One subsystem of EMBL GEMs Lactococcus garvieae ATCC 49156, a genome-scale metabolic model of Lactococcus garvieae ATCC 49156: 4 reactions and 4 genes.
The model file names no subsystems; reactions are grouped by the subsystem or pathway that their identifiers have in BiGG, VMH, KEGG or MetaCyc, so a group may be only a fragment of its pathway.

1. Methylglyoxal synthase, EC 4.2.3.3
   Dihydroxyacetone phosphate → Methylglyoxal + Phosphate  (cytosol)
   Genes: WP_014024330.1 (can also be spontaneous)

2. Aldose reductase (methylglyoxal), EC 1.1.1.-
   H+ + Methylglyoxal + NADPH → Acetol + NADP+  (cytosol)
   Genes: WP_014024816.1

3. Lactoylglutathione lyase, EC 4.4.1.5
   Reduced glutathione + Methylglyoxal → (R)-S-Lactoylglutathione  (cytosol)
   Genes: gloA

4. Hydroxyacylglutathione hydrolase, EC 3.1.2.6
   H2O + (R)-S-Lactoylglutathione → Reduced glutathione + H+ + D-Lactate  (cytosol)
   Genes: WP_014024292.1

Subsystem: Methylglyoxal Metabolism